Pathway: Biosynthesis of cofactors - Acinetobacter oleivorans (part 1 of 2)
KEGG pathway acd01240
Organism: Acinetobacter oleivorans (Prokaryotes > Bacteria > other Gammaproteobacteria > Acinetobacter)
The steps and any description are KEGG's general ones. This genome's genes are matched to them by orthology.
Class: Pathway map

[Heme biosynthesis, plants and bacteria, glutamate => heme (module M00121, complete in this genome)]
(1) L-Glutamate => L-Glutamyl-tRNA(Glu). tRNA(Glu) + L-Glutamate + ATP <=> L-Glutamyl-tRNA(Glu) + Diphosphate + AMP (R05578, EC 6.1.1.17). Catalysed by glutamyl-tRNA synthetase: gltX (AOLE_01405).
(2) L-Glutamyl-tRNA(Glu) => (S)-4-Amino-5-oxopentanoate. L-Glutamyl-tRNA(Glu) + NADPH + H+ <=> (S)-4-Amino-5-oxopentanoate + tRNA(Glu) + NADP+ (R04109, EC 1.2.1.70). Catalysed by glutamyl-tRNA reductase: hemA (AOLE_15500).
(3) (S)-4-Amino-5-oxopentanoate => 5-Aminolevulinate. 5-Aminolevulinate <=> (S)-4-Amino-5-oxopentanoate (R02272, EC 5.4.3.8). Catalysed by glutamate-1-semialdehyde 2,1-aminomutase: AOLE_04825.
(4) 5-Aminolevulinate => Porphobilinogen. 2 5-Aminolevulinate <=> Porphobilinogen + 2 H2O (R00036, EC 4.2.1.24). Catalysed by porphobilinogen synthase: AOLE_15175.
(5) Porphobilinogen => Hydroxymethylbilane. 4 Porphobilinogen + H2O <=> Hydroxymethylbilane + 4 Ammonia (R00084, EC 2.5.1.61). Catalysed by hydroxymethylbilane synthase: hemC (AOLE_18095).
(6) Hydroxymethylbilane => Uroporphyrinogen III. Hydroxymethylbilane <=> Uroporphyrinogen III + H2O (R03165, EC 4.2.1.75). Catalysed by uroporphyrinogen-III synthase: AOLE_18090.
(7) Uroporphyrinogen III => Coproporphyrinogen III. Uroporphyrinogen III <=> Coproporphyrinogen III + 4 CO2 (R03197, EC 4.1.1.37). Catalysed by uroporphyrinogen decarboxylase: hemE (AOLE_05200).
(8) Coproporphyrinogen III => Protoporphyrinogen IX. Coproporphyrinogen III + Oxygen <=> Protoporphyrinogen IX + 2 CO2 + 2 H2O (R03220, EC 1.3.3.3). Catalysed by coproporphyrinogen III oxidase: AOLE_01945.
(9) Protoporphyrinogen IX => Protoporphyrin. Protoporphyrinogen IX + 3 Acceptor <=> Protoporphyrin + 3 Reduced acceptor (R12605, EC 1.3.99.-). Catalysed by protoporphyrinogen IX oxidase: AOLE_01325, AOLE_15400.
(10) Protoporphyrin => Heme. Protoporphyrin + Fe2+ <=> Heme + 2 H+ (R00310, EC 4.98.1.1). Catalysed by protoporphyrin/coproporphyrin ferrochelatase: AOLE_17520.

[Pimeloyl-ACP biosynthesis, BioC-BioH pathway, malonyl-ACP => pimeloyl-ACP (module M00572, complete in this genome)]
(1) Malonyl-[acyl-carrier protein] => Malonyl-[acp] methyl ester. S-Adenosyl-L-methionine + Malonyl-[acyl-carrier protein] <=> S-Adenosyl-L-homocysteine + Malonyl-[acp] methyl ester (R09543, EC 2.1.1.197). Catalysed by malonyl-CoA O-methyltransferase: AOLE_15625.
(2) Malonyl-[acp] methyl ester => 3-Ketoglutaryl-[acp] methyl ester. Malonyl-[acp] methyl ester + Malonyl-[acyl-carrier protein] <=> 3-Ketoglutaryl-[acp] methyl ester + CO2 + Acyl-carrier protein (R10115, EC 2.3.1.179, 2.3.1.41). Catalysed by 3-oxoacyl-[acyl-carrier-protein] synthase I: AOLE_15395, AOLE_16820; 3-oxoacyl-[acyl-carrier-protein] synthase II: AOLE_16805.
(3) 3-Ketoglutaryl-[acp] methyl ester => 3-Hydroxyglutaryl-[acp] methyl ester. 3-Ketoglutaryl-[acp] methyl ester + NADPH + H+ <=> 3-Hydroxyglutaryl-[acp] methyl ester + NADP+ (R10116, EC 1.1.1.100). Catalysed by 3-oxoacyl-[acyl-carrier protein] reductase: fabG (AOLE_06920), AOLE_08550, AOLE_11635, AOLE_12545, AOLE_15575, AOLE_16810.
(4) 3-Hydroxyglutaryl-[acp] methyl ester => Enoylglutaryl-[acp] methyl ester. 3-Hydroxyglutaryl-[acp] methyl ester <=> Enoylglutaryl-[acp] methyl ester + H2O (R10117, EC 4.2.1.59). Catalysed by 3-hydroxyacyl-[acyl-carrier-protein] dehydratase: fabZ (AOLE_07355).
(5) Enoylglutaryl-[acp] methyl ester => Glutaryl-[acp] methyl ester. Enoylglutaryl-[acp] methyl ester + NADPH + H+ <=> Glutaryl-[acp] methyl ester + NADP+ (R10118, EC 1.3.1.10). Catalysed by enoyl-[acyl-carrier protein] reductase I: AOLE_16760.
(6) Glutaryl-[acp] methyl ester => 3-Ketopimeloyl-[acp] methyl ester. Glutaryl-[acp] methyl ester + Malonyl-[acyl-carrier protein] <=> 3-Ketopimeloyl-[acp] methyl ester + CO2 + Acyl-carrier protein (R10119, EC 2.3.1.179, 2.3.1.41). Catalysed by 3-oxoacyl-[acyl-carrier-protein] synthase I: AOLE_15395, AOLE_16820; 3-oxoacyl-[acyl-carrier-protein] synthase II: AOLE_16805.
(7) 3-Ketopimeloyl-[acp] methyl ester => 3-Hydroxypimeloyl-[acp] methyl ester. 3-Ketopimeloyl-[acp] methyl ester + NADPH + H+ <=> 3-Hydroxypimeloyl-[acp] methyl ester + NADP+ (R10120, EC 1.1.1.100). Catalysed by 3-oxoacyl-[acyl-carrier protein] reductase: fabG, AOLE_08550, AOLE_11635, AOLE_12545, AOLE_15575, AOLE_16810.
(8) 3-Hydroxypimeloyl-[acp] methyl ester => Enoylpimeloyl-[acp] methyl ester. 3-Hydroxypimeloyl-[acp] methyl ester <=> Enoylpimeloyl-[acp] methyl ester + H2O (R10121, EC 4.2.1.59). Catalysed by 3-hydroxyacyl-[acyl-carrier-protein] dehydratase: fabZ.
(9) Enoylpimeloyl-[acp] methyl ester => Pimeloyl-[acyl-carrier protein] methyl ester. Enoylpimeloyl-[acp] methyl ester + NADPH + H+ <=> Pimeloyl-[acyl-carrier protein] methyl ester + NADP+ (R10122, EC 1.3.1.10). Catalysed by enoyl-[acyl-carrier protein] reductase I: AOLE_16760.
(10) Pimeloyl-[acyl-carrier protein] methyl ester => Pimeloyl-[acyl-carrier protein]. Pimeloyl-[acyl-carrier protein] methyl ester + H2O <=> Pimeloyl-[acyl-carrier protein] + Methanol (R09725, EC 3.1.1.85). Catalysed by pimeloyl-[acyl-carrier protein] methyl ester esterase: AOLE_15640.

[Siroheme biosynthesis, glutamyl-tRNA => siroheme (module M00846, complete in this genome)]
(1) L-Glutamyl-tRNA(Glu) => (S)-4-Amino-5-oxopentanoate. Reaction R04109 (hemA), as in step 2 of module M00121.
(2) (S)-4-Amino-5-oxopentanoate => 5-Aminolevulinate. Reaction R02272 (AOLE_04825), as in step 3 of module M00121.
(3) 5-Aminolevulinate => Porphobilinogen. Reaction R00036 (AOLE_15175), as in step 4 of module M00121.
(4) Porphobilinogen => Hydroxymethylbilane. Reaction R00084 (hemC), as in step 5 of module M00121.
(5) Hydroxymethylbilane => Uroporphyrinogen III. Reaction R03165 (AOLE_18090), as in step 6 of module M00121.
(6) Uroporphyrinogen III => Precorrin 2. 2 S-Adenosyl-L-methionine + Uroporphyrinogen III <=> 2 S-Adenosyl-L-homocysteine + Precorrin 2 (R03194, EC 2.1.1.107). Catalysed by uroporphyrin-III C-methyltransferase / precorrin-2 dehydrogenase / sirohydrochlorin ferrochelatase: AOLE_03580.
(7) Precorrin 2 => Sirohydrochlorin. Precorrin 2 + NAD+ <=> Sirohydrochlorin + NADH + H+ (R03947, EC 1.3.1.76). Catalysed by uroporphyrin-III C-methyltransferase / precorrin-2 dehydrogenase / sirohydrochlorin ferrochelatase: AOLE_03580.
(8) Sirohydrochlorin => Siroheme. Siroheme + 2 H+ <=> Fe2+ + Sirohydrochlorin (R02864, EC 4.99.1.4). Catalysed by uroporphyrin-III C-methyltransferase / precorrin-2 dehydrogenase / sirohydrochlorin ferrochelatase: AOLE_03580.

[Tetrahydrofolate biosynthesis, GTP => THF (module M00126, complete in this genome)]
(1) GTP => Formamidopyrimidine nucleoside triphosphate. GTP + H2O <=> Formamidopyrimidine nucleoside triphosphate (R00428, EC 3.5.4.16). Catalysed by GTP cyclohydrolase IA: AOLE_05225; GTP cyclohydrolase IB: AOLE_12050.
(2) Formamidopyrimidine nucleoside triphosphate => 2,5-Diaminopyrimidine nucleoside triphosphate. Formamidopyrimidine nucleoside triphosphate + H2O <=> 2,5-Diaminopyrimidine nucleoside triphosphate + Formate (R05046, EC 3.5.4.16). Catalysed by GTP cyclohydrolase IA: AOLE_05225; GTP cyclohydrolase IB: AOLE_12050.
(3) 2,5-Diaminopyrimidine nucleoside triphosphate <=> 2,5-Diamino-6-(5'-triphosphoryl-3',4'-trihydroxy-2'-oxopentyl)-amino-4-oxopyrimidine (R05048, EC 3.5.4.16). Catalysed by GTP cyclohydrolase IA: AOLE_05225; GTP cyclohydrolase IB: AOLE_12050.
(4) 2,5-Diamino-6-(5'-triphosphoryl-3',4'-trihydroxy-2'-oxopentyl)-amino-4-oxopyrimidine => 7,8-Dihydroneopterin 3'-triphosphate. 7,8-Dihydroneopterin 3'-triphosphate + H2O <=> 2,5-Diamino-6-(5'-triphosphoryl-3',4'-trihydroxy-2'-oxopentyl)-amino-4-oxopyrimidine (R04639, EC 3.5.4.16). Catalysed by GTP cyclohydrolase IA: AOLE_05225; GTP cyclohydrolase IB: AOLE_12050.
(5) 7,8-Dihydroneopterin 3'-triphosphate => Dihydroneopterin phosphate. Reaction R04638. No gene is listed for this step.
(6) Dihydroneopterin phosphate => 7,8-Dihydroneopterin. Reaction R04621. No gene is listed for this step.
  Alternative to steps 5-6: 7,8-Dihydroneopterin 3'-triphosphate => 7,8-Dihydroneopterin. 7,8-Dihydroneopterin 3'-triphosphate + 3 H2O <=> 7,8-Dihydroneopterin + 3 Orthophosphate (R04620, EC 3.1.3.1). Catalysed by alkaline phosphatase D: AOLE_03855.
(7) 7,8-Dihydroneopterin => 6-(Hydroxymethyl)-7,8-dihydropterin. 7,8-Dihydroneopterin <=> Glycolaldehyde + 6-(Hydroxymethyl)-7,8-dihydropterin (R03504, EC 4.1.2.25). Catalysed by 7,8-dihydroneopterin aldolase/epimerase/oxygenase: AOLE_06435.
(8) 6-(Hydroxymethyl)-7,8-dihydropterin => 6-Hydroxymethyl-7,8-dihydropterin diphosphate. ATP + 6-(Hydroxymethyl)-7,8-dihydropterin <=> AMP + 6-Hydroxymethyl-7,8-dihydropterin diphosphate (R03503, EC 2.7.6.3). Catalysed by 2-amino-4-hydroxy-6-hydroxymethyldihydropteridine diphosphokinase: AOLE_06440, AOLE_16540.
(9) From the product of step 7: 6-(Hydroxymethyl)-7,8-dihydropterin => Dihydropteroate. 6-(Hydroxymethyl)-7,8-dihydropterin + 4-Aminobenzoate <=> Dihydropteroate + H2O (R03066, EC 2.5.1.15). Catalysed by dihydropteroate synthase: AOLE_03840.
(10) From the product of step 8: 6-Hydroxymethyl-7,8-dihydropterin diphosphate => Dihydropteroate. 6-Hydroxymethyl-7,8-dihydropterin diphosphate + 4-Aminobenzoate <=> Diphosphate + Dihydropteroate (R03067, EC 2.5.1.15). Catalysed by dihydropteroate synthase: AOLE_03840.
(11) Dihydropteroate => Dihydrofolate. ATP + Dihydropteroate + L-Glutamate <=> ADP + Orthophosphate + Dihydrofolate (R02237, EC 6.3.2.12, 6.3.2.17). Catalysed by dihydrofolate synthase / folylpolyglutamate synthase: AOLE_02895.
(12) Dihydrofolate <=> Tetrahydrofolate. Tetrahydrofolate + NAD+ <=> Dihydrofolate + NADH + H+ (R00936, EC 1.5.1.3). Catalysed by dihydrofolate reductase: AOLE_17140. Alternatively: Tetrahydrofolate + NADP+ <=> Dihydrofolate + NADPH + H+ (R00939, EC 1.5.1.3). Catalysed by dihydrofolate reductase: AOLE_17140.

[Pyrimidine ribonucleotide biosynthesis, UMP => UDP/UTP,CDP/CTP (module M00052, complete in this genome)]
(1) UMP <=> UDP. ATP + UMP <=> ADP + UDP (R00158, EC 2.7.4.22). Catalysed by uridylate kinase: pyrH (AOLE_07310).
(2) UDP <=> UTP. ATP + UDP <=> ADP + UTP (R00156, EC 2.7.4.6). Catalysed by nucleoside-diphosphate kinase: ndk (AOLE_16935).
(3) UTP => CTP. ATP + UTP + Ammonia <=> ADP + Orthophosphate + CTP (R00571, EC 6.3.4.2). Catalysed by CTP synthase: pyrG (AOLE_08340). Alternatively: ATP + UTP + L-Glutamine + H2O <=> ADP + Orthophosphate + CTP + L-Glutamate (R00573, EC 6.3.4.2). Catalysed by CTP synthase: pyrG.
(4) CTP <=> CDP. ATP + CDP <=> ADP + CTP (R00570, EC 2.7.4.6). Catalysed by nucleoside-diphosphate kinase: ndk.

[Coenzyme A biosynthesis, pantothenate => CoA (module M00120, complete in this genome)]
(1) Pantothenate => D-4'-Phosphopantothenate. ATP + Pantothenate <=> ADP + D-4'-Phosphopantothenate (R03018, EC 2.7.1.33). Catalysed by type III pantothenate kinase: AOLE_15695.
(2) D-4'-Phosphopantothenate => (R)-4'-Phosphopantothenoyl-L-cysteine. CTP + D-4'-Phosphopantothenate + L-Cysteine <=> CMP + Diphosphate + (R)-4'-Phosphopantothenoyl-L-cysteine (R04231, EC 6.3.2.5). Catalysed by phosphopantothenoylcysteine decarboxylase / phosphopantothenate---cysteine ligase: AOLE_02650.
(3) (R)-4'-Phosphopantothenoyl-L-cysteine => Pantetheine 4'-phosphate. (R)-4'-Phosphopantothenoyl-L-cysteine <=> Pantetheine 4'-phosphate + CO2 (R03269, EC 4.1.1.36). Catalysed by phosphopantothenoylcysteine decarboxylase / phosphopantothenate---cysteine ligase: AOLE_02650.
(4) Pantetheine 4'-phosphate => Dephospho-CoA. ATP + Pantetheine 4'-phosphate <=> Diphosphate + Dephospho-CoA (R03035, EC 2.7.7.3). Catalysed by pantetheine-phosphate adenylyltransferase: coaD (AOLE_15465).
(5) Dephospho-CoA => CoA. ATP + Dephospho-CoA <=> ADP + CoA (R00130, EC 2.7.1.24). Catalysed by dephospho-CoA kinase: coaE (AOLE_17800).

[Biotin biosynthesis, pimeloyl-ACP/CoA => biotin (module M00123, complete in this genome)]
(1) Pimeloyl-[acyl-carrier protein] => 8-Amino-7-oxononanoate. Pimeloyl-[acyl-carrier protein] + L-Alanine <=> 8-Amino-7-oxononanoate + Acyl-carrier protein + CO2 (R10124, EC 2.3.1.47). Catalysed by 8-amino-7-oxononanoate synthase: AOLE_15630.
(2) New starting compound: Pimeloyl-CoA => 8-Amino-7-oxononanoate. Pimeloyl-CoA + L-Alanine <=> 8-Amino-7-oxononanoate + CoA + CO2 (R03210, EC 2.3.1.47). Catalysed by 8-amino-7-oxononanoate synthase: AOLE_15630.
(3) 8-Amino-7-oxononanoate => 7,8-Diaminononanoate. S-Adenosyl-L-methionine + 8-Amino-7-oxononanoate <=> S-Adenosyl-4-methylthio-2-oxobutanoate + 7,8-Diaminononanoate (R03231, EC 2.6.1.62). Catalysed by adenosylmethionine---8-amino-7-oxononanoate aminotransferase: AOLE_15635.
(4) 7,8-Diaminononanoate => Dethiobiotin. ATP + 7,8-Diaminononanoate + CO2 <=> ADP + Orthophosphate + Dethiobiotin (R03182, EC 6.3.3.3). Catalysed by dethiobiotin synthetase: bioD (AOLE_15620).
(5) Dethiobiotin => Biotin. Dethiobiotin + Sulfur donor + 2 S-Adenosyl-L-methionine + 2 e- + 2 H+ <=> Biotin + 2 L-Methionine + 2 5'-Deoxyadenosine (R01078, EC 2.8.1.6). Catalysed by biotin synthase: AOLE_11100.

[Adenine ribonucleotide biosynthesis, IMP => ADP,ATP (module M00049, complete in this genome)]
(1) IMP => N6-(1,2-Dicarboxyethyl)-AMP. GTP + IMP + L-Aspartate <=> GDP + Orthophosphate + N6-(1,2-Dicarboxyethyl)-AMP (R01135, EC 6.3.4.4). Catalysed by adenylosuccinate synthase: AOLE_13540.
(2) N6-(1,2-Dicarboxyethyl)-AMP => AMP. N6-(1,2-Dicarboxyethyl)-AMP <=> Fumarate + AMP (R01083, EC 4.3.2.2). Catalysed by adenylosuccinate lyase: AOLE_04950.
(3) AMP => ADP. ATP + AMP <=> 2 ADP (R00127, EC 2.7.4.3). Catalysed by adenylate kinase: adk (AOLE_14225).
(4) ADP => ATP. ATP + NDP <=> ADP + Nucleoside triphosphate (R00331, EC 2.7.4.6). Catalysed by nucleoside-diphosphate kinase: ndk.

[Lipoic acid biosynthesis, plants and bacteria, octanoyl-ACP => dihydrolipoyl-E2/H (module M00881, complete in this genome)]
(1) Octanoyl-[acp] => [Lipoyl-carrier protein E2]-N6-octanoyl-L-lysine. Octanoyl-[acp] + Lipoyl-carrier protein E2 <=> [Lipoyl-carrier protein E2]-N6-octanoyl-L-lysine + Acyl-carrier protein (R12427, EC 2.3.1.181). Catalysed by lipoyl(octanoyl) transferase: AOLE_03640.
(2) [Lipoyl-carrier protein E2]-N6-octanoyl-L-lysine => Enzyme N6-(dihydrolipoyl)lysine. [Lipoyl-carrier protein E2]-N6-octanoyl-L-lysine + [Fe-S] cluster scaffold protein carrying a [4Fe-4S]2+ cluster + 2 S-Adenosyl-L-methionine + 2 Reduced [2Fe-2S] ferredoxin + 8 H+ <=> Enzyme N6-(dihydrolipoyl)lysine + [Fe-S] cluster scaffold protein + 2 Hydrogen sulfide + 4 Fe2+ + 2 L-Methionine + 2 5'-Deoxyadenosine + 2 Oxidized [2Fe-2S] ferredoxin (R12423, EC 2.8.1.8). Catalysed by lipoyl synthase: AOLE_05370, AOLE_10265.
(3) From the substrate of step 1: Octanoyl-[acp] => [Glycine cleavage system H]-N6-octanoyl-L-lysine. Octanoyl-[acp] + Glycine cleavage system H <=> [Glycine cleavage system H]-N6-octanoyl-L-lysine + Acyl-carrier protein (R12428, EC 2.3.1.181). Catalysed by lipoyl(octanoyl) transferase: AOLE_03640.
(4) [Glycine cleavage system H]-N6-octanoyl-L-lysine => Dihydrolipoylprotein. [Glycine cleavage system H]-N6-octanoyl-L-lysine + [Fe-S] cluster scaffold protein carrying a [4Fe-4S]2+ cluster + 2 S-Adenosyl-L-methionine + 2 Reduced [2Fe-2S] ferredoxin + 8 H+ <=> Dihydrolipoylprotein + [Fe-S] cluster scaffold protein + 2 Hydrogen sulfide + 4 Fe2+ + 2 L-Methionine + 2 5'-Deoxyadenosine + 2 Oxidized [2Fe-2S] ferredoxin (R12424, EC 2.8.1.8). Catalysed by lipoyl synthase: AOLE_05370, AOLE_10265.

[Glutathione biosynthesis, glutamate => glutathione (module M00118, complete in this genome)]
(1) L-Glutamate => gamma-L-Glutamyl-L-cysteine. ATP + L-Glutamate + L-Cysteine <=> ADP + Orthophosphate + gamma-L-Glutamyl-L-cysteine (R00894, EC 6.3.2.2). Catalysed by glutamate---cysteine ligase: AOLE_00555.
(2) gamma-L-Glutamyl-L-cysteine => Glutathione. ATP + gamma-L-Glutamyl-L-cysteine + Glycine <=> ADP + Orthophosphate + Glutathione (R00497, EC 6.3.2.3). Catalysed by glutathione synthase: AOLE_00700.

[Riboflavin biosynthesis, plants and bacteria, GTP => riboflavin/FMN/FAD (module M00125, partly present)]
(1) GTP => 2,5-Diamino-6-(5-phospho-D-ribosylamino)pyrimidin-4(3H)-one. GTP + 4 H2O <=> Formate + 2,5-Diamino-6-(5-phospho-D-ribosylamino)pyrimidin-4(3H)-one + 2 Orthophosphate (R00425, EC 3.5.4.25). Catalysed by GTP cyclohydrolase II: ribA (AOLE_01950); 3,4-dihydroxy 2-butanone 4-phosphate synthase / GTP cyclohydrolase II: AOLE_00440.
(2) 2,5-Diamino-6-(5-phospho-D-ribosylamino)pyrimidin-4(3H)-one => 5-Amino-6-(5'-phosphoribosylamino)uracil. 2,5-Diamino-6-(5-phospho-D-ribosylamino)pyrimidin-4(3H)-one + H2O <=> 5-Amino-6-(5'-phosphoribosylamino)uracil + Ammonia (R03459, EC 3.5.4.26). Catalysed by diaminohydroxyphosphoribosylaminopyrimidine deaminase / 5-amino-6-(5-phosphoribosylamino)uracil reductase: AOLE_18290.
(3) 5-Amino-6-(5'-phosphoribosylamino)uracil => 5-Amino-6-(5'-phospho-D-ribitylamino)uracil. 5-Amino-6-(5'-phospho-D-ribitylamino)uracil + NADP+ <=> 5-Amino-6-(5'-phosphoribosylamino)uracil + NADPH + H+ (R03458, EC 1.1.1.193). Catalysed by diaminohydroxyphosphoribosylaminopyrimidine deaminase / 5-amino-6-(5-phosphoribosylamino)uracil reductase: AOLE_18290.
(4) 5-Amino-6-(5'-phospho-D-ribitylamino)uracil => 5-Amino-6-(1-D-ribitylamino)uracil. Reaction R07280. No gene is listed for this step.
(5) New starting compound: D-Ribulose 5-phosphate => L-3,4-Dihydroxybutan-2-one 4-phosphate. D-Ribulose 5-phosphate <=> L-3,4-Dihydroxybutan-2-one 4-phosphate + Formate (R07281, EC 4.1.99.12). Catalysed by 3,4-dihydroxy 2-butanone 4-phosphate synthase: AOLE_15550; 3,4-dihydroxy 2-butanone 4-phosphate synthase / GTP cyclohydrolase II: AOLE_00440.
(6) 5-Amino-6-(1-D-ribitylamino)uracil + L-3,4-Dihydroxybutan-2-one 4-phosphate => 6,7-Dimethyl-8-(D-ribityl)lumazine. 5-Amino-6-(1-D-ribitylamino)uracil + L-3,4-Dihydroxybutan-2-one 4-phosphate <=> 6,7-Dimethyl-8-(D-ribityl)lumazine + 2 H2O + Orthophosphate (R04457, EC 2.5.1.78). Catalysed by 6,7-dimethyl-8-ribityllumazine synthase: ribH (AOLE_00435).
(7) 6,7-Dimethyl-8-(D-ribityl)lumazine => Riboflavin. 2 6,7-Dimethyl-8-(D-ribityl)lumazine <=> Riboflavin + 5-Amino-6-(1-D-ribitylamino)uracil (R00066, EC 2.5.1.9). Catalysed by riboflavin synthase: AOLE_18280.
(8) Riboflavin => FMN. ATP + Riboflavin <=> ADP + FMN (R00549, EC 2.7.1.26). Catalysed by riboflavin kinase / FMN adenylyltransferase: AOLE_19295.
(9) FMN => FAD. ATP + FMN <=> Diphosphate + FAD (R00161, EC 2.7.7.2). Catalysed by riboflavin kinase / FMN adenylyltransferase: AOLE_19295.

[Ubiquinone biosynthesis, prokaryotes, chorismate (+ polyprenyl-PP) => ubiquinol (module M00117, partly present)]
(1) Chorismate <=> 4-Hydroxybenzoate. 4-Hydroxybenzoate + Pyruvate <=> Chorismate (R01302, EC 4.1.3.40). Catalysed by chorismate lyase: AOLE_05280.
(2) 4-Hydroxybenzoate + all-trans-Polyprenyl diphosphate => 4-Hydroxy-3-polyprenylbenzoate. all-trans-Polyprenyl diphosphate + 4-Hydroxybenzoate <=> 4-Hydroxy-3-polyprenylbenzoate + Diphosphate (R05000, EC 2.5.1.39). Catalysed by 4-hydroxybenzoate polyprenyltransferase: ubiA (AOLE_05285).
(3) 4-Hydroxy-3-polyprenylbenzoate => 2-Polyprenylphenol. Reaction R04985. No gene is listed for this step.
(4) 2-Polyprenylphenol => 2-Polyprenyl-6-hydroxyphenol. 2-Polyprenylphenol + NADPH + H+ + Oxygen <=> 2-Polyprenyl-6-hydroxyphenol + NADP+ + H2O (R08768, EC 1.14.13.240). Catalysed by 2-polyprenylphenol 6-hydroxylase: AOLE_14135.
(5) 2-Polyprenyl-6-hydroxyphenol => 2-Polyprenyl-6-methoxyphenol. 2-Polyprenyl-6-hydroxyphenol + S-Adenosyl-L-methionine <=> 2-Polyprenyl-6-methoxyphenol + S-Adenosyl-L-homocysteine (R08769, EC 2.1.1.222). Catalysed by 2-polyprenyl-6-hydroxyphenyl methylase / 3-demethylubiquinone-9 3-methyltransferase: AOLE_19225.
(6) 2-Polyprenyl-6-methoxyphenol => 2-Methoxy-6-all-trans-polyprenyl-1,4-benzoquinol. 2-Polyprenyl-6-methoxyphenol + Oxygen <=> 2-Methoxy-6-all-trans-polyprenyl-1,4-benzoquinol + H2O (R12658, EC 1.14.13.-). Catalysed by 2-octaprenyl-6-methoxyphenol hydroxylase: AOLE_14140.
(7) 2-Methoxy-6-all-trans-polyprenyl-1,4-benzoquinol => 5-Methoxy-2-methyl-3-(all-trans-polyprenyl)benzene-1,4-diol. S-Adenosyl-L-methionine + 2-Methoxy-6-all-trans-polyprenyl-1,4-benzoquinol <=> S-Adenosyl-L-homocysteine + 5-Methoxy-2-methyl-3-(all-trans-polyprenyl)benzene-1,4-diol (R09737, EC 2.1.1.201). Catalysed by demethylmenaquinone methyltransferase / 2-methoxy-6-polyprenyl-1,4-benzoquinol methylase: AOLE_17670.
